One subsystem of Lactobacillus crispatus strain 240_LCRI (Tjmoutinho/Lactobacillus), a genome-scale metabolic model of Lactobacillus crispatus: 6 reactions and 7 genes.
The model file names no subsystems; reactions are grouped by the subsystem or pathway that their identifiers have in BiGG, VMH, KEGG or MetaCyc, so a group may be only a fragment of its pathway.

1. ATP:6-deoxy-L-galactose 1-phosphotransferase, EC 2.7.1.52
   ATP + L-Fucose <=> ADP + H+ + L-Fucose 1-phosphate  (cytosol)
   Genes: 47770_._25_._peg_._1500

2. ATP:D-fructose 1-phosphotransferase, EC 2.7.1.3
   ATP + D-Fructose <=> ADP + H+ + D-fructose-1-phosphate  (cytosol)
   Genes: 47770_._25_._peg_._117

3. ATP:D-fructose-1-phosphate 6-phosphotransferase, EC 2.7.1.56
   ATP + D-fructose-1-phosphate <=> ADP + H+ + D-fructose-1,6-bisphosphate  (cytosol)
   Genes: (47770_._25_._peg_._1500 and 47770_._25_._peg_._7) or 47770_._25_._peg_._1111

4. D-Fructose 1-phosphate D-glyceraldehyde-3-phosphate-lyase, EC 4.1.2.13
   D-fructose-1-phosphate <=> Glycerone-phosphate + D-Glyceraldehyde  (cytosol)
   Genes: 47770_._25_._peg_._1720

5. L-Rhamnulose-1-phosphate lactaldehyde-lyase, EC 4.1.2.19
   L-Rhamnulose 1-phosphate <=> Glycerone-phosphate + L-Lactaldehyde  (cytosol)
   Genes: 47770_._25_._peg_._661

6. ATP:D-glyceraldehyde 3-phosphotransferase, EC 2.7.1.28
   ATP + D-Glyceraldehyde <=> ADP + H+ + Glyceraldehyde3-phosphate  (cytosol)
   Genes: 47770_._25_._peg_._765

Genes: 47770_._25_._peg_._765, 47770_._25_._peg_._1500, 47770_._25_._peg_._7, 47770_._25_._peg_._1111, 47770_._25_._peg_._117, 47770_._25_._peg_._1720, 47770_._25_._peg_._661

Subsystem: Fructose and mannose metabolism